# Biosynthesis of unsaturated fatty acids - Alteromonas macleodii Black Sea 11
KEGG pathway amk01040
Organism: Alteromonas macleodii Black Sea 11 (Prokaryotes > Bacteria > other Gammaproteobacteria > Alteromonas)
Derived from the reference map by orthology, which does not show that the pathway is active here.
Class: Metabolism > Lipid metabolism

[Reactions]
Palmitoyl-CoA => Hexadecanoic acid. Palmitoyl-CoA + H2O <=> CoA + Hexadecanoic acid (R01274, EC 3.1.2.2, 3.1.2.20, 3.1.2.-). Catalysed by acyl-CoA thioesterase I: AMBLS11_06460; acyl-CoA thioesterase II: AMBLS11_09300.
Stearoyl-CoA => Oleoyl-CoA. Stearoyl-CoA + 2 Ferrocytochrome b5 + Oxygen + 2 H+ <=> Oleoyl-CoA + 2 Ferricytochrome b5 + 2 H2O (R02222, EC 1.14.19.1). Catalysed by stearoyl-CoA desaturase (Delta-9 desaturase): AMBLS11_15535.
Links Stearoyl-CoA and Oleoyl-CoA. Stearoyl-CoA + NADPH + H+ + Oxygen <=> Oleoyl-CoA + NADP+ + 2 H2O (R12048, EC 1.14.19.-). Catalysed by NADPH-dependent stearoyl-CoA 9-desaturase: AMBLS11_05505; stearoyl-CoA 9-desaturase NADPH oxidoreductase: AMBLS11_05510.
Palmitoyl-CoA => Palmitoleoyl-CoA. Palmitoyl-CoA + 2 Ferrocytochrome b5 + Oxygen + 2 H+ <=> Palmitoleoyl-CoA + 2 Ferricytochrome b5 + 2 H2O (R12173, EC 1.14.19.1). Catalysed by stearoyl-CoA desaturase (Delta-9 desaturase): AMBLS11_15535.
